SRR9275534.asm1 (Gibbons-Lab/2021_microbiome_course_data): Transport, Outer Membrane
Organism: an organism or community that the file does not name
40 reactions and 9 genes.
The model file names no subsystems; reactions are grouped by the subsystem or pathway that their identifiers have in BiGG, VMH, KEGG or MetaCyc, so a group may be only a fragment of its pathway.

- 2,5-diketo-D-gluconate [extracellular space] <-> 2,5-diketo-D-gluconate [periplasm]. 2 5 diketo D gluconate transport via diffusion  extracellular to periplasm, no gene assigned.
- 2-Dehydro-D-gluconate [extracellular space] <-> 2-Dehydro-D-gluconate [periplasm]. Ketogluconate transport via diffusion  extracellular to periplasm, no gene assigned.
- 3-Methylbutanoic acid [extracellular space] <-> 3-Methylbutanoic acid [periplasm]. 3-methylbutanoic acid transport via diffusion (extracellular to periplasm), no gene assigned.
- 4 Oxopentanoate [extracellular space] <-> 4 Oxopentanoate [periplasm]. 4 Oxopentanoate transport via diffusion, no gene assigned.
- Ampicillin [extracellular space] <-> Ampicillin [periplasm]. Ampicilin transport  extracellular, no gene assigned.
- L-Carnosine [extracellular space] <-> L-Carnosine [periplasm]. L Carnosine transport via diffusion  extracellular to periplasm, no gene assigned.
- Chloramphenicol [periplasm] + H+ [periplasm] -> Chloramphenicol [extracellular space] + H+ [cytosol]. Chloramphenicol transport via TolC system, encoded by k141_241_18 or (k141_201_51 and k141_206_9) or (k141_201_50 and k141_206_9 and k141_328_89).
- Carbon monoxide [extracellular space] <-> Carbon monoxide [periplasm]. Co transport via diffusion (extracellular to periplasm), spontaneous (no gene).
- Doxorubicin [periplasm] + H+ [periplasm] -> Doxorubicin [extracellular space] + H+ [cytosol]. Doxorubicin transport via TolC system, encoded by k141_201_51 and k141_206_9.
- Fe(III)dicitrate [extracellular space] + H+ [periplasm] -> Fe(III)dicitrate [periplasm] + H+ [cytosol]. Ferric-dicitrate transport via ton system (extracellular), encoded by k141_126_46.
- Fe-enterobactin [extracellular space] + H+ [periplasm] -> Fe-enterobactin [periplasm] + H+ [cytosol]. Fe-enterobactin transport via ton system (extracellular), encoded by k141_83_11.
- Fusidic acid [periplasm] + H+ [periplasm] -> Fusidic acid [extracellular space] + H+ [cytosol]. Fusidic acid transport via TolC system, encoded by k141_201_51 and k141_206_9.
- Bicarbonate [extracellular space] <-> Bicarbonate [periplasm]. Bicarbonate transport via diffusion (extracellular to periplasm), no gene assigned.
- Heptanoate [extracellular space] -> Heptanoate [periplasm]. Heptanoate transport via diffusion  extracellular to periplasm, no gene assigned.
- Maltohexaose [extracellular space] -> Maltohexaose [periplasm]. Maltohexaose transport via diffusion (extracellular to periplasm) irreversible, no gene assigned.
- Maltose [extracellular space] -> Maltose [periplasm]. MaltoseMaltotriose transport via diffusion (extracellular to periplasm) irreversible, no gene assigned.
- 1-O-methyl-Beta-D-glucuronate [extracellular space] <-> 1-O-methyl-Beta-D-glucuronate [periplasm]. 1-O-methyl-Beta-D-glucuronate via diffusion (extracellular), no gene assigned.
- M-Xylene [extracellular space] <-> M-Xylene [periplasm]. M xylene  outer membrane porin transport, no gene assigned.
- Nitrogen [extracellular space] <-> Nitrogen [periplasm]. Nitrogen exchange, diffusion (extra-organism to periplasm), no gene assigned.
- 7 Phenylheptanoic acid [extracellular space] -> 7 Phenylheptanoic acid [periplasm]. 7 Phenylheptanoic acid transport via diffusion  extracellular to periplasm, no gene assigned.
- 6 Phenylhexanoic acid [extracellular space] -> 6 Phenylhexanoic acid [periplasm]. 6 Phenylhexanoic transport via diffusion  extracellular to periplasm, no gene assigned.
- 8 Phenyloctanoic acid [extracellular space] -> 8 Phenyloctanoic acid [periplasm]. 8 Phenyloctanoic acid transport via diffusion  extracellular to periplasm, no gene assigned.
- 5 phenylvaleric acid [extracellular space] -> 5 phenylvaleric acid [periplasm]. 5 Phenylvaleric acid transport via diffusion  extracellular to periplasm, no gene assigned.
- Pentanoate [extracellular space] <-> Pentanoate [periplasm]. Pentanoate transport via diffusion (extracellular to periplasm), no gene assigned.
- P-methyltoluene [extracellular space] <-> P-methyltoluene [periplasm]. P xylene  outer membrane porin transport, no gene assigned.
- 3 Hydroxypentanoic acid [periplasm] <-> 3 Hydroxypentanoic acid [extracellular space]. R 3 Hydroxy acid transport diffusion C50  extracellular to periplasm, no gene assigned.
- 3 hydroxyheptanoic acid [periplasm] <-> 3 hydroxyheptanoic acid [extracellular space]. R 3 Hydroxy acid transport diffusion C70  extracellular to periplasm, no gene assigned.
- 3 Hydroxy 5 phenylpentanoic acic [periplasm] <-> 3 Hydroxy 5 phenylpentanoic acic [extracellular space]. R 3 Hydroxyphenyl acid transport diffusion C50  extracellularperiplasm, no gene assigned.
- 3 Hydroxy 6 phenylhexanoic acid [periplasm] <-> 3 Hydroxy 6 phenylhexanoic acid [extracellular space]. R 3 Hydroxyphenyl acid transport diffusion C60  extracellularperiplasm, no gene assigned.
- 3 Hydroxy 7 phenylheptanoic acid [periplasm] <-> 3 Hydroxy 7 phenylheptanoic acid [extracellular space]. R 3 Hydroxyphenyl acid transport diffusion C70  extracellularperiplasm, no gene assigned.
- 3 Hydroxy 8 phenyloctanoic acid [periplasm] <-> 3 Hydroxy 8 phenyloctanoic acid [extracellular space]. R 3 Hydroxyphenyl acid transport diffusion C80  extracellularperiplasm, no gene assigned.
- H+ [periplasm] + Salmochelin-S4-Fe-III [extracellular space] -> H+ [cytosol] + Salmochelin-S4-Fe-III [periplasm]. Salmochelin S4 Fe III transport via ton system extracellular, encoded by k141_126_46 or k141_41_8.
- H+ [periplasm] + Siroheme [extracellular space] -> H+ [cytosol] + Siroheme [periplasm]. Siroheme ton dependend transport system  extracellular to periplasm, encoded by k141_190_161.
- 2 4 6 Trinitrotoluene [extracellular space] -> 2 4 6 Trinitrotoluene [periplasm]. Trinitrotoluene transport via diffusion  extracellular to periplasm  irreversible, no gene assigned.
- Toluene [extracellular space] <-> Toluene [periplasm]. Toluene  outer membrane porin transport, no gene assigned.
- H+ [periplasm] + Tetracycline [periplasm] -> H+ [cytosol] + Tetracycline [extracellular space]. Tetracycline transport via TolC system, encoded by k141_241_18 or (k141_201_51 and k141_206_9) or (k141_201_50 and k141_206_9 and k141_328_89).
- Novobiocin [extracellular space] <-> Novobiocin [periplasm]. Novobiocin transport via diffusion (extracellular to periplasm), spontaneous (no gene).
- H+ [periplasm] + Novobiocin [periplasm] -> H+ [cytosol] + Novobiocin [extracellular space]. Novobiocin transport via TolC system, encoded by k141_201_51 and k141_206_9.
- Protoheme [periplasm] -> Protoheme [extracellular space]. Protoheme transport irreversible out via diffusion (periplasm to extracellular), no gene assigned.
- H+ [periplasm] + Protoheme [extracellular space] -> H+ [cytosol] + Protoheme [periplasm]. Heme ton dependend transport system  extracellular to periplasm, encoded by k141_190_161.